Organism: Homo sapiens
Category: Metabolic

## Description
A triglyceride (TG, triacylglycerol, TAG, or triacylglyceride) is an ester derived from glycerol and three fatty acids. Triglycerides are the main constituents of body fat in humans and other animals, as well as vegetable fat. They are also present in the blood to enable the bidirectional transference of adipose fat and blood glucose from the liver, and are a major component of human skin oils. (Wikipedia) De novo biosynthesis of triglycerides is also known as the phosphatidic acid pathway, and it is mainly associated with the liver and adipose tissue. All membrane-localized enzymes are coloured dark green in the image. First, dihydroxyacetone phosphate (or glycerone phosphate) from glycolysis is used by the cytosolic enzyme glycerol-3-phosphate dehydrogenase [NAD(+)] to synthesize sn-glycerol 3-phosphate. Second, the mitochondrial outer membrane enzyme glycerol-3-phosphate acyltransferase esterifies an acyl-group to the sn-1 position of sn-glycerol 3-phosphate to form 1-acyl-sn-glycerol 3-phosphate (lysophosphatidic acid or LPA). The next three steps are localized to the endoplasmic reticulum membrane. The enzyme 1-acyl-sn-glycerol-3-phosphate acyltransferase converts LPA into phosphatidic acid (1,2-diacyl-sn-glycerol 3-phosphate) by esterifying an acyl-group to the sn-2 position of the glycerol backbone. Next, magnesium-dependent phosphatidate phosphatase catalyzes the conversion of phosphatidic acid into diacylglycerol. Last, the enzyme diacylglycerol O-acyltransferase synthesizes triacylglycerol from diacylglycerol and a fatty acyl-CoA.

## Proteins
Glycerol-3-phosphate acyltransferase 1, mitochondrial (GPAM, Q9HCL2); Glycerol-3-phosphate dehydrogenase [NAD(+)], cytoplasmic (GPD1, P21695); 1-acyl-sn-glycerol-3-phosphate acyltransferase alpha (AGPAT1, Q99943); Diacylglycerol O-acyltransferase 1 (DGAT1, O75907); Phosphatidate phosphatase LPIN1 (LPIN1, Q14693)

## Metabolites
Coenzyme A; DG(18:0/18:1(9Z)/0:0); Dihydroxyacetone phosphate; Glycerol 3-phosphate; Hydrogen Ion; LPA(18:0/0:0); NAD; NADH; Oleoyl-CoA; PA(18:0/18:1(9Z)); Phosphate; Stearoyl-CoA; TG(18:0/18:1(9Z)/18:1(9Z))[iso3]; Water

## Reactions
1. NADH + Dihydroxyacetone phosphate + Hydrogen Ion => NAD + Glycerol 3-phosphate; enzyme: Glycerol-3-phosphate dehydrogenase [NAD(+)], cytoplasmic (GPD1)
2. Stearoyl-CoA + Glycerol 3-phosphate => Coenzyme A + LPA(18:0/0:0); enzyme: Glycerol-3-phosphate acyltransferase 1, mitochondrial (GPAM)
3. LPA(18:0/0:0) + Oleoyl-CoA => Coenzyme A + PA(18:0/18:1(9Z)); enzyme: 1-acyl-sn-glycerol-3-phosphate acyltransferase alpha (AGPAT1)
4. Water + PA(18:0/18:1(9Z)) => DG(18:0/18:1(9Z)/0:0) + Phosphate; enzyme: Phosphatidate phosphatase LPIN1 (LPIN1)
5. DG(18:0/18:1(9Z)/0:0) + Oleoyl-CoA => TG(18:0/18:1(9Z)/18:1(9Z))[iso3] + Coenzyme A; enzyme: Diacylglycerol O-acyltransferase 1 (DGAT1)

## Linked pathways
Glycolysis via Dihydroxyacetone phosphate

## References
PMID 18238778, PMID 21873652, PMID 16214399, PMID 8944226, PMID 24549054, PMID 7772607, PMID 14702039, PMID 17974005

Pathway: De Novo Triacylglycerol Biosynthesis TG(18:0/18:1(9Z)/18:1(9Z)) (SMP0015948, PW016823)